Cardiolipin Biosynthesis CL(12:0/a-13:0/14:0/21:0) (PW193354)

Organism: Homo sapiens
Category: Metabolic

Summary
Cardiolipin (CL) is an important component of the inner mitochondrial membrane where it constitutes about 20% of the total lipid composition. It is essential for the optimal function of numerous enzymes that are involved in mitochondrial energy metabolism (Wikipedia). Cardiolipin biosynthesis occurs mainly in the mitochondria, but there also exists an alternative synthesis route for CDP-diacylglycerol that takes place in the endoplasmic reticulum. This second route may supplement this pathway. All membrane-localized enzymes are coloured dark green in the image. First, dihydroxyacetone phosphate (or glycerone phosphate) from glycolysis is used by the cytosolic enzyme glycerol-3-phosphate dehydrogenase [NAD(+)] to synthesize sn-glycerol 3-phosphate. Second, the mitochondrial outer membrane enzyme glycerol-3-phosphate acyltransferase esterifies an acyl-group to the sn-1 position of sn-glycerol 3-phosphate to form 1-acyl-sn-glycerol 3-phosphate (lysophosphatidic acid or LPA). Third, the enzyme 1-acyl-sn-glycerol-3-phosphate acyltransferase converts LPA into phosphatidic acid (PA or 1,2-diacyl-sn-glycerol 3-phosphate) by esterifying an acyl-group to the sn-2 position of the glycerol backbone. PA is then transferred to the inner mitochondrial membrane to continue cardiolipin synthesis. Fourth, magnesium-dependent phosphatidate cytidylyltransferase catalyzes the conversion of PA into CDP-diacylglycerol. Fifth, CDP-diacylglycerol--glycerol-3-phosphate 3-phosphatidyltransferase synthesizes phosphatidylglycerophosphate (PGP). Sixth, phosphatidylglycerophosphatase and protein-tyrosine phosphatase dephosphorylates PGP to form phosphatidylglycerol (PG). Last, cardiolipin synthase catalyzes the synthesis of cardiolipin by transferring a phosphatidyl group from a second CDP-diacylglycerol to PG. It requires a divalent metal cation cofactor.

References
PMID 16678169, PMID 21173190, PMID 22409430, PMID 18238778